Quorum sensing - Acidithiobacillus sp. M4-SHS-6
KEGG pathway acms02024
Organism: Acidithiobacillus sp. M4-SHS-6 (Prokaryotes > Bacteria > other Pseudomonadota > Acidithiobacillus)
The steps and any description are KEGG's general ones. This genome's genes are matched to them by orthology.
Only part of this genome's gene assignments is listed here.
Class: Cellular Processes > Cellular community - prokaryotes

[Genes]
  trpE (ACJU26_00715): anthranilate synthase component I [K01657; EC 4.1.3.27]
  secE (ACJU26_14095): preprotein translocase subunit SecE [K03073]
  secG (ACJU26_02320): preprotein translocase subunit SecG [K03075]
  secY (ACJU26_13930): preprotein translocase subunit SecY [K03076]
  ftsY (ACJU26_13355): fused signal recognition particle receptor [K03110]
  yajC (ACJU26_09890): preprotein translocase subunit YajC [K03210]
  yidC (ACJU26_15570): YidC/Oxa1 family membrane protein insertase [K03217]
  ribD (ACJU26_14165): diaminohydroxyphosphoribosylaminopyrimidine deaminase / 5-amino-6-(5-phosphoribosylamino)uracil reductase [K11752; EC 3.5.4.26, 1.1.1.193]
  ACJU26_00860: APC family permease [K20265]
  trbB (ACJU26_03965): type IV secretion system protein TrbB [K20527; EC 7.4.2.8]
